Nucleotide Metabolism in an organism or community that the file does not name
Subsystem of GCF_964242285.1 (pascalaldo/bigg_models_data), a genome-scale metabolic model of an organism or community that the file does not name. It holds 42 reactions and 13 genes.
The model file names no subsystems; reactions are grouped by the subsystem or pathway that their identifiers have in BiGG, VMH, KEGG or MetaCyc, so a group may be only a fragment of its pathway.

- AMP + Inorganic triphosphate <=> ADP + Diphosphate in the cytosol. Adenylate kinase (Inorganic triphosphate) (EC 2.7.4.3), encoded by CLOINNGCF_964242285_09530.
- AMP + Inorganic triphosphate <=> ADP + Diphosphate in the cytosol. Adenylate kinase (Inorganic triphosphate), encoded by CLOINNGCF_964242285_09530.
- 5-amino-1-(5-phospho-D-ribosyl)imidazole + ATP + Bicarbonate => 5-amino-1-(5-phospho-D-ribosyl)imidazole-4-carboxylate + ADP + H+ + Phosphate in the cytosol. NCAIR synthetase and NCAIR mutase, encoded by CLOINNGCF_964242285_02385.
- Cytidine + DTTP <=> CMP + DTDP + H+ in the cytosol. DTTP cytidine 5'-phosphotransferase, encoded by CLOINNGCF_964242285_13220.
- DTTP + NAD+ <=> DTDP + NADP+ + H+ in the cytosol. NAD kinase dTTP, encoded by CLOINNGCF_964242285_02610.
- CMP + H2O + H+ => Ammonium + UMP in the cytosol. CMP deaminase (EC 3.5.4.12), encoded by CLOINNGCF_964242285_10895.
- ATP + Ammonium + UTP => ADP + CTP + 2 H+ + Phosphate in the cytosol. CTP synthase  NH3 (EC 6.3.4.2), encoded by CLOINNGCF_964242285_01550.
- ATP + Cytidine => ADP + CMP + H+ in the cytosol. Cytidine kinase (ATP), encoded by CLOINNGCF_964242285_13220.
- Cytidine + GTP => CMP + GDP + H+ in the cytosol. Cytidine kinase (GTP), encoded by CLOINNGCF_964242285_13220.
- Cytidine + DGTP <=> CMP + DGDP + H+ in the cytosol. Cytidylate kinase (dCMP,dGTP), encoded by CLOINNGCF_964242285_13220.
- Cytidine + DATP => CMP + DADP + H+ in the cytosol. DATP cytidine 5'-phosphotransferase, encoded by CLOINNGCF_964242285_13220.
- DATP + Uridine => DADP + UMP + H+ in the cytosol. DATP uridine 5'-phosphotransferase, encoded by CLOINNGCF_964242285_13220.
- Cytidine + DCTP => CMP + DCDP + H+ in the cytosol. DCTP cytidine 5'-phosphotransferase, encoded by CLOINNGCF_964242285_13220.
- DGTP + Uridine => DGDP + UMP + H+ in the cytosol. DGTP uridine 5'-phosphotransferase, encoded by CLOINNGCF_964242285_13220.
- (S)-Dihydroorotate + NAD+ => H+ + NADH + Orotate in the cytosol. Dihydoorotic acid dehydrogenase NAD, encoded by CLOINNGCF_964242285_12430 and CLOINNGCF_964242285_12435.
- ATP + Deoxyribose => 2-Deoxy-D-ribose 5-phosphate + ADP + H+ in the cytosol. Deoxyribokinase, encoded by CLOINNGCF_964242285_05990.
- DTTP + Uridine => DTDP + UMP + H+ in the cytosol. DTTP uridine 5'-phosphotransferase, encoded by CLOINNGCF_964242285_13220.
- Cytidine + DUTP => CMP + DUDP + H+ in the cytosol. DUTP cytidine 5'-phosphotransferase, encoded by CLOINNGCF_964242285_13220.
- Deoxyuridine + Phosphate <=> 2-Deoxy-D-ribose 1-phosphate + Uracil in the cytosol. Deoxyuridine phosphorylase, encoded by CLOINNGCF_964242285_01215 or CLOINNGCF_964242285_18855.
- Deoxyadenosine + Phosphate <=> 2-Deoxy-D-ribose 1-phosphate + Adenine in the cytosol. Purine-nucleoside phosphorylase (Deoxyadenosine), encoded by CLOINNGCF_964242285_18855.
- Deoxyguanosine + Phosphate <=> 2-Deoxy-D-ribose 1-phosphate + Guanine in the cytosol. Purine-nucleoside phosphorylase (Deoxyguanosine), encoded by CLOINNGCF_964242285_18855.
- Deoxyinosine + Phosphate <=> 2-Deoxy-D-ribose 1-phosphate + Hypoxanthine in the cytosol. Purine-nucleoside phosphorylase (Deoxyinosine), encoded by CLOINNGCF_964242285_18855.
- Inosine + Phosphate <=> Hypoxanthine + Alpha-D-Ribose 1-phosphate in the cytosol. Purine-nucleoside phosphorylase (Inosine), encoded by CLOINNGCF_964242285_18855.
- Adenosine + Phosphate <=> Adenine + Alpha-D-Ribose 1-phosphate in the cytosol. Purine-nucleoside phosphorylase (Adenosine), encoded by CLOINNGCF_964242285_18855.
- Phosphate + Xanthosine <=> Alpha-D-Ribose 1-phosphate + Xanthine in the cytosol. Purine-nucleoside phosphorylase (Xanthosine), encoded by CLOINNGCF_964242285_18855.
- Cytidine + Phosphate <=> Cytosine + Alpha-D-Ribose 1-phosphate in the cytosol. Pyrimidine-nucleoside phosphorylase (cytosine), encoded by CLOINNGCF_964242285_01215.
- DUTP + Uridine => DUDP + UMP + H+ in the cytosol. DUTP uridine 5'-phosphotransferase, encoded by CLOINNGCF_964242285_13220.
- DITP(4-) + H2O => DIMP C10H12N4O7P + Diphosphate + H+ in the cytosol. Nucleoside triphosphate pyrophosphorylase (ditp), encoded by CLOINNGCF_964242285_11875.
- H2O + XTP => Diphosphate + Xanthosine 5'-phosphate + H+ in the cytosol. Nucleoside triphosphate pyrophosphorylase (xtp), encoded by CLOINNGCF_964242285_11875.
- DGTP + H2O => DGMP + Diphosphate + H+ in the cytosol. Nucleoside triphosphate pyrophosphorylase (dgtp), encoded by CLOINNGCF_964242285_11875.
- GTP + H2O => GMP + Diphosphate + H+ in the cytosol. Nucleoside triphosphate pyrophosphorylase (gtp), encoded by CLOINNGCF_964242285_11875.
- H2O + UTP => Diphosphate + UMP + H+ in the cytosol. Nucleoside triphosphate pyrophosphorylase (utp), encoded by CLOINNGCF_964242285_11875.
- H2O + ITP => IMP + Diphosphate + H+ in the cytosol. Nucleoside triphosphate pyrophosphorylase (itp), encoded by CLOINNGCF_964242285_11875.
- Guanosine + Phosphate => Guanine + Alpha-D-Ribose 1-phosphate in the cytosol. Purine-nucleoside phosphorylase (Guanosine), encoded by CLOINNGCF_964242285_18855.
- Phosphate + Uridine => Alpha-D-Ribose 1-phosphate + Uracil in the cytosol. Pyrimidine-nucleoside phosphorylase (uracil), encoded by CLOINNGCF_964242285_01215.
- Cytidine + UTP => CMP + UDP + H+ in the cytosol. UTP cytidine 5'-phosphotransferase, encoded by CLOINNGCF_964242285_13220.
- DCTP + Uridine => DCDP + UMP + H+ in the cytosol. DCTP uridine 5'-phosphotransferase, encoded by CLOINNGCF_964242285_13220.
- Uridine + UTP => UDP + UMP + H+ in the cytosol. UTP uridine 5'-phosphotransferase, encoded by CLOINNGCF_964242285_13220.
- ATP + Uridine => ADP + UMP + H+ in the cytosol. Uridine kinase (ATP:Uridine), encoded by CLOINNGCF_964242285_13220.
- GTP + Uridine => GDP + UMP + H+ in the cytosol. Uridine kinase (GTP:Uridine), encoded by CLOINNGCF_964242285_13220.
- ITP + Uridine => IDP + UMP + H+ in the cytosol. Uridine kinase (ITP:Uridine), encoded by CLOINNGCF_964242285_13220.
- Cytidine + ITP => CMP + IDP + H+ in the cytosol. ITP cytidine 5'-phosphotransferase, encoded by CLOINNGCF_964242285_01640.

Genes: CLOINNGCF_964242285_09530, CLOINNGCF_964242285_02385, CLOINNGCF_964242285_13220, CLOINNGCF_964242285_10895, CLOINNGCF_964242285_01550, CLOINNGCF_964242285_12430, CLOINNGCF_964242285_12435, CLOINNGCF_964242285_05990, CLOINNGCF_964242285_01215, CLOINNGCF_964242285_18855, CLOINNGCF_964242285_02610, CLOINNGCF_964242285_11875, CLOINNGCF_964242285_01640